# Cardiolipin Biosynthesis CL(16:1(9Z)/20:4(5Z,8Z,11Z,14Z)/20:5(5Z,8Z,11Z,14Z,17Z)/20:5(5Z,8Z,11Z,14Z,17Z)) (SMP0084371, PW085389)

Organism: Caenorhabditis elegans
Category: Metabolite Pathway / Metabolic

## Description
Cardiolipin (CL) is an important component of the inner mitochondrial membrane where it constitutes about 20% of the total lipid composition. It is essential for the optimal function of numerous enzymes that are involved in mitochondrial energy metabolism (Wikipedia). Cardiolipin biosynthesis occurs mainly in the mitochondria, but there also exists an alternative synthesis route for CDP-diacylglycerol that takes place in the endoplasmic reticulum. This second route may supplement this pathway. All membrane-localized enzymes are coloured dark green in the image. First, dihydroxyacetone phosphate (or glycerone phosphate) from glycolysis is used by the cytosolic enzyme glycerol-3-phosphate dehydrogenase [NAD(+)] to synthesize sn-glycerol 3-phosphate. Second, the mitochondrial outer membrane enzyme glycerol-3-phosphate acyltransferase esterifies an acyl-group to the sn-1 position of sn-glycerol 3-phosphate to form 1-acyl-sn-glycerol 3-phosphate (lysophosphatidic acid or LPA). Third, the enzyme 1-acyl-sn-glycerol-3-phosphate acyltransferase converts LPA into phosphatidic acid (PA or 1,2-diacyl-sn-glycerol 3-phosphate) by esterifying an acyl-group to the sn-2 position of the glycerol backbone. PA is then transferred to the inner mitochondrial membrane to continue cardiolipin synthesis. Fourth, magnesium-dependent phosphatidate cytidylyltransferase catalyzes the conversion of PA into CDP-diacylglycerol. Fifth, CDP-diacylglycerol--glycerol-3-phosphate 3-phosphatidyltransferase synthesizes phosphatidylglycerophosphate (PGP). Sixth, phosphatidylglycerophosphatase and protein-tyrosine phosphatase dephosphorylates PGP to form phosphatidylglycerol (PG). Last, cardiolipin synthase catalyzes the synthesis of cardiolipin by transferring a phosphatidyl group from a second CDP-diacylglycerol to PG.

## Proteins
Probable glycerol-3-phosphate dehydrogenase 2 (gpdh-2, P34517); Probable cardiolipin synthase (CMP-forming) (crls-1, O01916); Uncharacterized protein (F13D11.3, Q19388); CDP-diacylglycerol--glycerol-3-phosphate 3-phosphatidyltransferase (pgs-1, Q9BL79); Phosphatidate cytidylyltransferase (cdgs-1, P53439); Putative 1-acyl-sn-glycerol-3-phosphate acyltransferase acl-1 (acl-1, Q93841); Probable glycerol-3-phosphate acyltransferase, mitochondrial (acl-6, Q22949)

## Metabolites
Arachidonyl-CoA; CDP-DG(16:1(9Z)/20:4(5Z,8Z,11Z,14Z)); CDP-DG(20:5(5Z,8Z,11Z,14Z,17Z)/20:5(5Z,8Z,11Z,14Z,17Z)); CL(16:1(9Z)/20:4(5Z,8Z,11Z,14Z)/20:5(5Z,8Z,11Z,14Z,17Z)/20:5(5Z,8Z,11Z,14Z,17Z)); Coenzyme A; Cytidine monophosphate; Cytidine triphosphate; Dihydroxyacetone phosphate; Glycerol 3-phosphate; Hydrogen Ion; LPA(16:1(9Z)/0:0); NAD; NADH; PA(16:1(9Z)/20:4(5Z,8Z,11Z,14Z)); PG(16:1(9Z)/20:4(5Z,8Z,11Z,14Z)); PGP(16:1(9Z)/20:4(5Z,8Z,11Z,14Z)); Palmitoleyl-CoA; Phosphate; Pyrophosphate; Water

## Reactions and transport
1. NADH + Dihydroxyacetone phosphate + Hydrogen Ion => NAD + Glycerol 3-phosphate; catalysed by Glycerol-3-phosphate dehydrogenase [NAD(+)], cytoplasmic (gpdh-2)
2. Palmitoleyl-CoA + Glycerol 3-phosphate => Coenzyme A + LPA(16:1(9Z)/0:0); catalysed by Probable glycerol-3-phosphate acyltransferase, mitochondrial (acl-6)
3. LPA(16:1(9Z)/0:0) + Arachidonyl-CoA => Coenzyme A + PA(16:1(9Z)/20:4(5Z,8Z,11Z,14Z)); catalysed by Putative 1-acyl-sn-glycerol-3-phosphate acyltransferase acl-1 (acl-1)
4. Transport: PA(16:1(9Z)/20:4(5Z,8Z,11Z,14Z)) [Mitochondrial Outer Membrane] => PA(16:1(9Z)/20:4(5Z,8Z,11Z,14Z)) [Mitochondrial Inner Membrane]
5. Cytidine triphosphate + PA(16:1(9Z)/20:4(5Z,8Z,11Z,14Z)) => Pyrophosphate + CDP-DG(16:1(9Z)/20:4(5Z,8Z,11Z,14Z)); catalysed by Phosphatidate cytidylyltransferase (cdgs-1); EC 2.7.7.41
6. CDP-DG(16:1(9Z)/20:4(5Z,8Z,11Z,14Z)) + Glycerol 3-phosphate => Cytidine monophosphate + PGP(16:1(9Z)/20:4(5Z,8Z,11Z,14Z)); catalysed by CDP-diacylglycerol--glycerol-3-phosphate 3-phosphatidyltransferase (pgs-1); EC 2.7.8.5
7. Water + PGP(16:1(9Z)/20:4(5Z,8Z,11Z,14Z)) => Phosphate + PG(16:1(9Z)/20:4(5Z,8Z,11Z,14Z)); catalysed by Uncharacterized protein (F13D11.3)
8. CDP-DG(20:5(5Z,8Z,11Z,14Z,17Z)/20:5(5Z,8Z,11Z,14Z,17Z)) + PG(16:1(9Z)/20:4(5Z,8Z,11Z,14Z)) => Cytidine monophosphate + CL(16:1(9Z)/20:4(5Z,8Z,11Z,14Z)/20:5(5Z,8Z,11Z,14Z,17Z)/20:5(5Z,8Z,11Z,14Z,17Z)); catalysed by Probable cardiolipin synthase (CMP-forming) (crls-1)

## Linked pathways
Glycolysis via Dihydroxyacetone phosphate

## References
PMID 22409430, PMID 28978773, PMID 26121959, PMID 7906398, PMID 9851916, PMID 24449268